Model Exported from COBRA Toolbox (hongzhonglu/yeast_GEM_multi_omics_analysis): Starch and sucrose metabolism
Organism: Saccharomyces cerevisiae S288C
9 reactions and 22 genes.

reaction | equation | compartment | EC | gene rule | PMID
r_0005: 1,3-beta-glucan synthase | UDP-D-glucose -> (1->3)-beta-D-glucan + H+ + UDP | cytoplasm | - | (RHO1 [YPR165W] and FKS1 [YLR342W]) or (RHO1 [YPR165W] and GSC2 [YGR032W]) or (RHO1 [YPR165W] and FKS3 [YMR306W]) | -
r_0006: 1,6-beta-glucan synthase | UDP-D-glucose -> (1->6)-beta-D-glucan + H+ + UDP | cytoplasm | - | SKN1 [YGR143W] or KRE6 [YPR159W] | -
r_0193: alpha,alpha-trehalase | H2O + trehalose -> 2 D-glucose | cytoplasm | - | ATH1 [YPR026W] or NTH2 [YBR001C] | -
r_0195: alpha,alpha-trehalose-phosphate synthase (UDP-forming) | D-glucose 6-phosphate + UDP-D-glucose -> alpha,alpha-trehalose 6-phosphate + H+ + UDP | cytoplasm | - | (TPS1 [YBR126C] and TPS2 [YDR074W] and TSL1 [YML100W]) or (TPS1 [YBR126C] and TPS2 [YDR074W] and TPS3 [YMR261C]) | -
r_1051: trehalose-phosphatase | alpha,alpha-trehalose 6-phosphate + H2O -> phosphate + trehalose | cytoplasm | - | (TPS1 [YBR126C] and TPS2 [YDR074W] and TSL1 [YML100W]) or (TPS1 [YBR126C] and TPS2 [YDR074W] and TPS3 [YMR261C]) | -
r_0370: exo-1,3-beta-glucan glucohydrase | (1->3)-beta-D-glucan + H2O -> D-glucose | cytoplasm | - | EXG2 [YDR261C] or BGL2 [YGR282C] or EXG1 [YLR300W] or DSE4 [YNR067C] or SPR1 [YOR190W] | -
r_0510: glycogen (starch) synthase | UDP-D-glucose -> glycogen + H+ + UDP | cytoplasm | - | (GSY1 [YFR015C] and GLG2 [YJL137C]) or (GSY1 [YFR015C] and GLG1 [YKR058W]) or (GLG2 [YJL137C] and GSY2 [YLR258W]) or (GLG1 [YKR058W] and GSY2 [YLR258W]) | -
r_1024: sucrose hydrolyzing enzyme | H2O + sucrose -> D-fructose + D-glucose | cytoplasm | - | SUC2 [YIL162W] | -
r_4378: alpha-glucosidase | H2O + 6-O-alpha-D-glucopyranosyl-D-fructofuranose -> D-fructose + D-glucose | cytoplasm | - | - | -